Butanoate metabolism in Bacillus mycoides VDM019
Subsystem of AGORA2 Bacillus mycoides VDM019, a genome-scale metabolic model of Bacillus mycoides VDM019, version 2.01. It holds 13 reactions and 24 genes.

1. Acetyl-CoA:acetoacetyl-CoA transferase, reversible (ACACCTr), EC 2.8.3.8
   Acetoacetyl-CoA + Acetate ⇌ Acetoacetate + Acetyl-CoA  (cytosol)
   Genes: IKK_RS09965 and IKK_RS09970
   MetaNetX MNXR340

2. (R)-3-Hydroxybutanoate:NAD+ oxidoreductase (BDH), EC 1.1.1.30
   (R)-3-hydroxybutyrate + NAD+ ⇌ Acetoacetate + H+ + NADH  (cytosol)
   Genes: IKK_RS18845 or WP_002128918.1
   MetaNetX MNXR943

3. acetoin dehydrogenase complex (ACTNDH), EC 2.3.1.190
   (R)-Acetoin + CoA + NAD+ ⇌ Acetaldehyde + Acetyl-CoA + H+ + NADH  (cytosol)
   Genes: IKK_RS12410 and IKK_RS12395 and IKK_RS12405 and IKK_RS12400
   MetaNetX MNXR9077

4. Acetyl-CoA:butyrate-CoA transferase, reversible (BUTCTr), EC 2.8.3.8
   Acetate + Butanoyl-CoA ⇌ Acetyl-CoA + Butyrate  (cytosol)
   Genes: IKK_RS09965 and IKK_RS09970
   MetaNetX MNXR980

5. Butyrate kinase, reversible (BUTKr), EC 2.7.2.7
   ATP + Butyrate ⇌ ADP + Butanoyl phosphate  (cytosol)
   Genes: WP_002088555.1 or IKK_RS19515
   MetaNetX MNXR6040

6. acetolactate decarboxylase (ACLDC), EC 4.1.1.5
   (S)-2-Acetolactate + H+ → (R)-Acetoin + CO2  (cytosol)
   Genes: IKK_RS03695 or WP_016126611.1
   MetaNetX MNXR79588

7. R R butanediol dehydrogenase (BTDD_RR), EC 1.1.1.4
   R R 2 3 Butanediol + NAD+ ⇌ (R)-Acetoin + H+ + NADH  (cytosol)
   Genes: IKK_RS02700
   MetaNetX MNXR79587

8. Hydroxymethylglutaryl-CoA lyase (HMGL), EC 4.1.3.4
   Hydroxymethylglutaryl-CoA → Acetoacetate + Acetyl-CoA  (cytosol)
   Genes: WP_016127008.1 or IKK_RS11285
   MetaNetX MNXR2984

9. acetoacetyl-CoA reductase reversible (PHPB2i)
   Acetoacetyl-CoA + H+ + NADPH → (S)-3-hydroxybutanoyl-CoA(4-) + NADP+  (cytosol)
   Genes: (WP_002016322.1 or IKK_RS24230) or (IKK_RS24230 or WP_002016322.1)

10. (S,S)-Butane-2,3-diol:NAD+ oxidoreductase (SBTDOX), EC 1.1.1.76
   (S,S)-2,3-Butanediol + NAD+ ⇌ (S)-Acetoin + H+ + NADH  (cytosol)
   Genes: IKK_RS02700
   MetaNetX MNXR7182

11. succinate-semialdehyde dehydrogenase (NAD), reversible (SSALxr), EC 1.2.1.16, 1.2.1.24
   H2O + NAD+ + Succinic semialdehyde ⇌ 2 H+ + NADH + Succinate  (cytosol)
   Genes: WP_016127358.1
   MetaNetX MNXR4909

12. acyl-CoA dehydrogenase (butanoyl-CoA) (ACOAD1), EC 1.3.8.1
   crotonoyl-CoA(4-) + H+ + NADH ⇌ Butanoyl-CoA + NAD+  (cytosol)
   Genes: IKK_RS26080 or IKK_RS10165 or IKK_RS13965 or IKK_RS24235 or IKK_RS24240
   MetaNetX MNXR410

13. acyl-CoA dehydrogenase (butanoyl-CoA) (ACOAD1fi)
   Butanoyl-CoA + FAD → crotonoyl-CoA(4-) + FADH2  (cytosol)
   Genes: IKK_RS11270